KBase model GCF_000238255.3: Lipopolysaccharide Biosynthesis / Recycling
Organism: Pseudoalteromonas spongiae UST010723-006
10 reactions.
The model file names no subsystems; reactions are grouped by the subsystem or pathway that their identifiers have in BiGG, VMH, KEGG or MetaCyc, so a group may be only a fragment of its pathway.

1. LPS heptose kinase I (LPS core synthesis) (rxn08708_c0)
   ATP + heptosyl-heptosyl-kdo2-lipidA -> ADP + 4 H+ + phospho-heptosyl-heptosyl-kdo2-lipidA  (cytosol)

2. heptosyltransferase III (LPS core synthesis) (rxn08712_c0)
   ADP-L-glycero-D-manno-heptose + phospho-heptosyl-heptosyl-kdo2-lipidA -> ADP + heptosyl-phospho-heptosyl-heptosyl-kdo2-lipidA  (cytosol)

3. LPS heptose kinase II (LPS core synthesis) (rxn08709_c0)
   ATP + heptosyl-phospho-heptosyl-heptosyl-kdo2-lipidA -> ADP + H+ + phospho-heptosyl-phospho-heptosyl-heptosyl-kdo2-lipidA  (cytosol)

4. 3-deoxy-D-manno-octulosonic acid transferase III (LPS core biosynthesis) (rxn08954_c0)
   CMP-KDO + phospho-heptosyl-phospho-heptosyl-heptosyl-kdo2-lipidA -> CMP + H+ + kdo-phospho-heptosyl-phospho-heptosyl-heptosyl-kdo2-lipidA  (cytosol)

5. rhamnosyltransferase I (LPS core biosynthesis) (rxn09225_c0)
   4 H+ + dTDP-rhamnose + kdo-phospho-heptosyl-phospho-heptosyl-heptosyl-kdo2-lipidA -> dTDP + inner core oligosaccharide lipid A  (cytosol)

6. glucosyltransferase I (LPS core synthesis) (rxn08618_c0)
   UDP-glucose + inner core oligosaccharide lipid A -> UDP + 4 H+ + glucosyl-inner core oligosaccharide lipid A  (cytosol)

7. galactosyltransferase I (LPS core synthesis) (rxn08583_c0)
   UDP-glucose + glucosyl-inner core oligosaccharide lipid A -> UDP + galactosyl-glucosyl-inner core oligosaccharide lipid A  (cytosol)

8. glucosyltransferase II (LPS core synthesis) (rxn08619_c0)
   UDP-glucose + galactosyl-glucosyl-inner core oligosaccharide lipid A -> UDP + glucosyl-galactosyl-glucosyl-inner core oligosaccharide lipid A  (cytosol)

9. glucosyltransferase III (LPS core synthesis) (rxn08620_c0)
   UDP-glucose + glucosyl-galactosyl-glucosyl-inner core oligosaccharide lipid A -> UDP + glucosyl-glucosyl-galactosyl-glucosyl-inner core oligosaccharide lipid A  (cytosol)

10. heptosyltransferase IV (LPS core synthesis) (rxn08713_c0)
   ADP-L-glycero-D-manno-heptose + glucosyl-glucosyl-galactosyl-glucosyl-inner core oligosaccharide lipid A -> ADP + core oligosaccharide lipid A  (cytosol)